Organism: Bos taurus
Category: Metabolic

## Description
A triglyceride (TG, triacylglycerol, TAG, or triacylglyceride) is an ester derived from glycerol and three fatty acids. Triglycerides are the main constituents of body fat in humans and other animals, as well as vegetable fat. They are also present in the blood to enable the bidirectional transference of adipose fat and blood glucose from the liver, and are a major component of human skin oils (Wikipedia). De novo biosynthesis of triglycerides is also known as the phosphatidic acid pathway, and it is mainly associated with the liver and adipose tissue. All membrane-localized enzymes are coloured dark green in the image. First, dihydroxyacetone phosphate (or glycerone phosphate) from glycolysis is used by the cytosolic enzyme glycerol-3-phosphate dehydrogenase [NAD(+)] to synthesize sn-glycerol 3-phosphate. Second, the mitochondrial outer membrane enzyme glycerol-3-phosphate acyltransferase esterifies an acyl-group to the sn-1 position of sn-glycerol 3-phosphate to form 1-acyl-sn-glycerol 3-phosphate (lysophosphatidic acid or LPA). The next three steps are localized to the endoplasmic reticulum membrane. The enzyme 1-acyl-sn-glycerol-3-phosphate acyltransferase converts LPA into phosphatidic acid (1,2-diacyl-sn-glycerol 3-phosphate) by esterifying an acyl-group to the sn-2 position of the glycerol backbone. Next, magnesium-dependent phosphatidate phosphatase catalyzes the conversion of phosphatidic acid into diacylglycerol. Last, the enzyme diacylglycerol O-acyltransferase synthesizes triacylglycerol from diacylglycerol and a fatty acyl-CoA.

## Proteins
Glycerol-3-phosphate dehydrogenase [NAD(+)], cytoplasmic (GPD1, Q5EA88); Dihydroxyacetone phosphate acyltransferase (GNPAT, A4IF87); Lipin 1 (LPIN1, E1BPE8); Diacylglycerol O-acyltransferase 1 (DGAT1, Q8MK44); 1-acyl-sn-glycerol-3-phosphate acyltransferase alpha (AGPAT1, Q95JH2)

## Metabolites
Coenzyme A; DG(8:0/16:0/0:0); Dihydroxyacetone phosphate; Glycerol 3-phosphate; Hydrogen Ion; LPA(8:0/0:0); NAD; NADH; Nonadecanoyl-CoA; Octanoyl-CoA; PA(8:0/16:0); Palmityl-CoA; Phosphate; TG(8:0/16:0/19:0); Water

## Reactions and transport
1. NADH + Dihydroxyacetone phosphate + Hydrogen Ion => NAD + Glycerol 3-phosphate; enzyme: Glycerol-3-phosphate dehydrogenase [NAD(+)], cytoplasmic (GPD1)
2. Octanoyl-CoA + Glycerol 3-phosphate => Coenzyme A + LPA(8:0/0:0); enzyme: Dihydroxyacetone phosphate acyltransferase (GNPAT)
3. Transport: LPA(8:0/0:0) [Mitochondrial Outer Membrane] => LPA(8:0/0:0) [Endoplasmic Reticulum Membrane]
4. LPA(8:0/0:0) + Palmityl-CoA => Coenzyme A + PA(8:0/16:0); enzyme: 1-acyl-sn-glycerol-3-phosphate acyltransferase alpha (AGPAT1)
5. Water + PA(8:0/16:0) => DG(8:0/16:0/0:0) + Phosphate; enzyme: Lipin 1 (LPIN1)
6. Nonadecanoyl-CoA + DG(8:0/16:0/0:0) => Coenzyme A + TG(8:0/16:0/19:0); enzyme: Diacylglycerol O-acyltransferase 1 (DGAT1)

## Linked pathways
Glycolysis via Dihydroxyacetone phosphate

Pathway: De Novo Triacylglycerol Biosynthesis TG(8:0/16:0/19:0) (SMP0108446, PW109488)